Nitrogen metabolism in Brachybacterium paraconglomeratum LC44
Subsystem of EMBL GEMs Brachybacterium paraconglomeratum LC44, a genome-scale metabolic model of Brachybacterium paraconglomeratum LC44. It holds 5 reactions and 4 genes.
The model file names no subsystems; reactions are grouped by the subsystem or pathway that their identifiers have in BiGG, VMH, KEGG or MetaCyc, so a group may be only a fragment of its pathway.

1. Cyanate aminohydrolase (CYNTAH), EC 4.2.1.104
   Cyanate + 3 H+ + Bicarbonate => 2 CO2 + Ammonium  (cytosol)
   Genes: WP_010550276.1

2. GLYCL 2 (GLYCL_2), EC 2.1.2.10
   CO2 + 5,10-Methylenetetrahydrofolate + NADH + Ammonium => Glycine + NAD+ + 5,6,7,8-Tetrahydrofolate  (cytosol)
   Genes: WP_010550996.1

3. Carboxylic acid dissociation (H2CO3D)
   CO2 + H2O <=> Carbonic acid  (cytosol)
   Genes: WP_010552075.1

4. Nitric oxide dioxygenase (NODOx), EC 1.14.12.17
   NADH + 2 Nitric oxide + 2 O2 => H+ + NAD+ + 2 Nitrate  (cytosol)
   Genes: WP_010550162.1

5. Nitric oxide dioxygenase (NODOy), EC 1.14.12.17
   NADPH + 2 Nitric oxide + 2 O2 => H+ + NADP+ + 2 Nitrate  (cytosol)
   Genes: WP_010550162.1